Model Exported from COBRA Toolbox (hongzhonglu/yeast_GEM_multi_omics_analysis): Alanine, aspartate and glutamate metabolism
Organism: Saccharomyces cerevisiae S288C
14 reactions and 16 genes.

1. 1-pyrroline-5-carboxylate dehydrogenase (r_0012)
   1-pyrroline-5-carboxylate + 2 H2O + NAD => H+ + L-glutamate + NADH  (cytoplasm)
   Genes: PUT2
   Note: rxnDirection curated (PR #227)

2. L-alanine transaminase (r_0674)
   2-oxoglutarate + L-alanine <=> L-glutamate + pyruvate  (cytoplasm)
   Genes: ALT1

3. alanine glyoxylate aminotransferase (r_0156)
   glyoxylate + L-alanine => L-glycine + pyruvate  (cytoplasm)
   Genes: AGX1

4. aspartate transaminase (r_0218)
   2-oxoglutarate + L-aspartate <=> L-glutamate + oxaloacetate  (cytoplasm)
   Genes: AAT2

5. Monoamide of a dicarboxylic acid amidohydrolase (r_4336)
   H2O + 2-Oxoglutaramate <=> 2-oxoglutarate + ammonium  (cytoplasm)
   Genes: NIT3
   Note: added after new annotation (PR #142)

6. 4-aminobutyrate transaminase (r_0068)
   2-oxoglutarate + gamma-aminobutyrate => L-glutamate + succinic semialdehyde  (cytoplasm)
   Genes: UGA1

7. aspartate transaminase (r_0216)
   2-oxoglutarate + L-aspartate <=> L-glutamate + oxaloacetate  (cytoplasm)
   Genes: AAT2

8. glutamate decarboxylase (r_0469)
   H+ + L-glutamate => CO2 + gamma-aminobutyrate  (cytoplasm)
   Genes: GAD1

9. glutamine synthetase (r_0476)
   ammonium + ATP + L-glutamate => ADP + H+ + L-glutamine + phosphate  (cytoplasm)
   Genes: GLN1

10. asparagine synthase (glutamine-hydrolysing) (r_0211)
   ATP + H2O + L-aspartate + L-glutamine => AMP + diphosphate + H+ + L-asparagine + L-glutamate  (cytoplasm)
   Genes: ASN2 or ASN1

11. L-asparaginase (r_0679)
   H2O + L-asparagine => ammonium + L-aspartate  (cytoplasm)
   Genes: ASP1

12. glutamine-fructose-6-phosphate transaminase (r_0477)
   D-fructose 6-phosphate + L-glutamine => alpha-D-glucosamine 6-phosphate + L-glutamate  (cytoplasm)
   Genes: YMR084W or GFA1
   Note: alternative MetaNetX ID MNXR124393 (PR #220)

13. succinate-semialdehyde dehydrogenase (NADP) (r_1023)
   H2O + NADP(+) + succinic semialdehyde => 2 H+ + NADPH + succinate  (cytoplasm)
   Genes: UGA2

14. glutamate dehydrogenase (NADP) (r_0471)
   2-oxoglutarate + ammonium + H+ + NADPH => H2O + L-glutamate + NADP(+)  (cytoplasm)
   Genes: GDH3 or GDH1